# Cardiolipin Biosynthesis CL(a-13:0/i-16:0/i-15:0/a-13:0) (SMP0046707, PW047613)

Organism: Homo sapiens
Category: Disease

## Description
Cardiolipin (CL) is an important component of the inner mitochondrial membrane where it constitutes about 20% of the total lipid composition. It is essential for the optimal function of numerous enzymes that are involved in mitochondrial energy metabolism. (Wikipedia) Cardiolipin biosynthesis occurs mainly in the mitochondria, but there also exists an alternative synthesis route for CDP-diacylglycerol that takes place in the endoplasmic reticulum. This second route may supplement this pathway. All membrane-localized enzymes are coloured dark green in the image. First, dihydroxyacetone phosphate (or glycerone phosphate) from glycolysis is used by the cytosolic enzyme glycerol-3-phosphate dehydrogenase [NAD(+)] to synthesize sn-glycerol 3-phosphate. Second, the mitochondrial outer membrane enzyme glycerol-3-phosphate acyltransferase esterifies an acyl-group to the sn-1 position of sn-glycerol 3-phosphate to form 1-acyl-sn-glycerol 3-phosphate (lysophosphatidic acid or LPA). Third, the enzyme 1-acyl-sn-glycerol-3-phosphate acyltransferase converts LPA into phosphatidic acid (PA or 1,2-diacyl-sn-glycerol 3-phosphate) by esterifying an acyl-group to the sn-2 position of the glycerol backbone. PA is then transferred to the inner mitochondrial membrane to continue cardiolipin synthesis. Fourth, magnesium-dependent phosphatidate cytidylyltransferase catalyzes the conversion of PA into CDP-diacylglycerol. Fifth, CDP-diacylglycerol--glycerol-3-phosphate 3-phosphatidyltransferase synthesizes phosphatidylglycerophosphate (PGP). Sixth, phosphatidylglycerophosphatase and protein-tyrosine phosphatase dephosphorylates PGP to form phosphatidylglycerol (PG). Last, cardiolipin synthase catalyzes the synthesis of cardiolipin by transferring a phosphatidyl group from a second CDP-diacylglycerol to PG. It requires a divalent metal cation cofactor. Newly synthesized cardiolipins undergo remodeling, a process carried out by the enzyme tafazzin. A mutated tafazzin gene disrupts this post-synthetic remodeling and causes Barth syndrome (BTHS), an X-linked human disease (PMID: 16973164). BTHS patients seem to lack acyl specificity and consequently, many potential cardiolipin species can exist (PMID: 16226238).

## Proteins
Phosphatidate cytidylyltransferase 2 (CDS2, O95674); Cardiolipin synthase (CRLS1, Q9UJA2); CDP-diacylglycerol--glycerol-3-phosphate 3-phosphatidyltransferase, mitochondrial (PGS1, Q32NB8); Glycerol-3-phosphate acyltransferase 1, mitochondrial (GPAM, Q9HCL2); Glycerol-3-phosphate dehydrogenase [NAD(+)], cytoplasmic (GPD1, P21695); Phosphatidylglycerophosphatase and protein-tyrosine phosphatase 1 (PTPMT1, Q8WUK0); 1-acyl-sn-glycerol-3-phosphate acyltransferase epsilon (AGPAT5, Q9NUQ2)

## Metabolites
Anteisotridecanoyl-CoA; CDP-DG(a-13:0/i-16:0); CDP-DG(i-15:0/a-13:0); CL(a-13:0/i-16:0/i-15:0/a-13:0); Coenzyme A; Cytidine monophosphate; Cytidine triphosphate; Dihydroxyacetone phosphate; Glycerol 3-phosphate; Hydrogen Ion; Isohexadecanoyl-CoA; LPA(a-13:0/0:0); NAD; NADH; PA(a-13:0/i-16:0); PG(a-13:0/i-16:0); PGP(a-13:0/i-16:0); Phosphate; Pyrophosphate; Water

## Reactions
1. NADH + Dihydroxyacetone phosphate + Hydrogen Ion => NAD + Glycerol 3-phosphate; catalysed by Glycerol-3-phosphate dehydrogenase [NAD(+)], cytoplasmic (GPD1)
2. Anteisotridecanoyl-CoA + Glycerol 3-phosphate => Coenzyme A + LPA(a-13:0/0:0); catalysed by Glycerol-3-phosphate acyltransferase 1, mitochondrial (GPAM)
3. Isohexadecanoyl-CoA + LPA(a-13:0/0:0) => Coenzyme A + PA(a-13:0/i-16:0); catalysed by 1-acyl-sn-glycerol-3-phosphate acyltransferase epsilon (AGPAT5)
4. Cytidine triphosphate + PA(a-13:0/i-16:0) => CDP-DG(a-13:0/i-16:0) + Pyrophosphate; catalysed by Phosphatidate cytidylyltransferase 2 (CDS2); EC 2.7.7.41
5. CDP-DG(a-13:0/i-16:0) + Glycerol 3-phosphate => Cytidine monophosphate + PGP(a-13:0/i-16:0); catalysed by CDP-diacylglycerol--glycerol-3-phosphate 3-phosphatidyltransferase, mitochondrial (PGS1); EC 2.7.8.5
6. Water + PGP(a-13:0/i-16:0) => Phosphate + PG(a-13:0/i-16:0); catalysed by Phosphatidylglycerophosphatase and protein-tyrosine phosphatase 1 (PTPMT1)
7. CDP-DG(i-15:0/a-13:0) + PG(a-13:0/i-16:0) => Cytidine monophosphate + CL(a-13:0/i-16:0/i-15:0/a-13:0); catalysed by Cardiolipin synthase (CRLS1)

## Linked pathways
Glycolysis via Dihydroxyacetone phosphate

## References
PMID 16678169, PMID 21173190, PMID 22409430, PMID 18238778, PMID 16460752, PMID 24549054, PMID 7772607, PMID 14702039, PMID 17974005